Path2Models BMID000000142443: genome-scale metabolic model of Francisella tularensis subsp. tularensis (strain NE061598)
Generated automatically from KEGG and MetaCyc with the SuBliMinaL Toolbox for the Path2Models project (PMID 24180668). The file also holds 725 placeholder transport steps without genes, one for each metabolite, which are not listed.

The model has 693 reactions, 1392 metabolites and 373 genes. Metabolites by compartment: intracellular 680, extracellular 679, biomass 33.
The model assigns no subsystems; reactions are grouped by the KEGG pathway of their KEGG reaction, so a group may be only a fragment of its pathway. Arrows are two-way because the pipeline did not curate directions.

Subsystems (reactions, genes):
- Purine metabolism: 66, 46
- Pyrimidine metabolism: 60, 38
- Fatty acid biosynthesis: 44, 14
- Glycolysis / Gluconeogenesis: 33, 22
- Pyruvate metabolism: 32, 29
- Amino sugar and nucleotide sugar metabolism: 30, 26
- Phenylalanine, tyrosine and tryptophan biosynthesis: 27, 19
- Citrate cycle (TCA cycle): 25, 19
- Arginine and proline metabolism: 24, 12
- Methane metabolism: 23, 20
- Carbon fixation pathways in prokaryotes: 23, 33
- Aminoacyl-tRNA biosynthesis: 23, 26
- Alanine, aspartate and glutamate metabolism: 22, 22
- One carbon pool by folate: 20, 10
- Folate biosynthesis: 19, 6
- Carbon fixation in photosynthetic organisms: 18, 14
- Glycine, serine and threonine metabolism: 18, 18
- Ubiquinone and other terpenoid-quinone biosynthesis: 18, 9
- Glycerophospholipid metabolism: 18, 15
- Pantothenate and CoA biosynthesis: 17, 13
- Biotin metabolism: 16, 10
- Pentose phosphate pathway: 15, 11
- Starch and sucrose metabolism: 14, 12
- Cysteine and methionine metabolism: 14, 10
- Nicotinate and nicotinamide metabolism: 14, 9
- Terpenoid backbone biosynthesis: 14, 10
- Glutathione metabolism: 13, 10
- Peptidoglycan biosynthesis: 13, 9
- Porphyrin and chlorophyll metabolism: 13, 12
- Reactions with no subsystem: 12, 18
- Valine, leucine and isoleucine biosynthesis: 12, 4
- Lipopolysaccharide biosynthesis: 12, 13
- Galactose metabolism: 11, 10
- Fructose and mannose metabolism: 10, 6
- Valine, leucine and isoleucine degradation: 10, 6
- Glyoxylate and dicarboxylate metabolism: 10, 11
- Butanoate metabolism: 10, 12
- Riboflavin metabolism: 9, 5
- Vitamin B6 metabolism: 9, 5
- Propanoate metabolism: 8, 10
- Biosynthesis of unsaturated fatty acids: 8, 8
- Fatty acid degradation: 8, 3
- Fatty acid elongation: 7, 3
- D-Glutamine and D-glutamate metabolism: 7, 8
- Nitrogen metabolism: 6, 7
- Taurine and hypotaurine metabolism: 6, 7
- Selenocompound metabolism: 6, 4
- Lipoic acid metabolism: 6, 3
- Inositol phosphate metabolism: 5, 3
- Sulfur metabolism: 5, 2
- Cyanoamino acid metabolism: 5, 8
- Tyrosine metabolism: 5, 3
- Lysine biosynthesis: 5, 5
- Phenylalanine metabolism: 5, 3
- Streptomycin biosynthesis: 5, 6
- Thiamine metabolism: 5, 4
- Tryptophan metabolism: 4, 4
- Glycerolipid metabolism: 4, 5
- Lysine degradation: 3, 3
- Glucosinolate biosynthesis: 3, 1
- beta-Alanine metabolism: 3, 4
- Arachidonic acid metabolism: 3, 2
- Nitrotoluene degradation: 3, 1
- Phenylpropanoid biosynthesis: 3, 1
- Pentose and glucuronate interconversions: 2, 2
- Synthesis and degradation of ketone bodies: 2, 2
- C5-Branched dibasic acid metabolism: 2, 3
- Isoquinoline alkaloid biosynthesis: 2, 2
- Tropane, piperidine and pyridine alkaloid biosynthesis: 2, 2
- D-Alanine metabolism: 2, 2
- Polyketide sugar unit biosynthesis: 2, 2
- Primary bile acid biosynthesis: 2, 3
- Ether lipid metabolism: 2, 1
- Novobiocin biosynthesis: 1, 2
- Benzoxazinoid biosynthesis: 1, 1
- Butirosin and neomycin biosynthesis: 1, 2
- Biosynthesis of vancomycin group antibiotics: 1, 1
- Tetracycline biosynthesis: 1, 4
- Aflatoxin biosynthesis: 1, 4
- Histidine metabolism: 1, 1
- Benzoate degradation: 1, 1
- Penicillin and cephalosporin biosynthesis: 1, 1
- Zeatin biosynthesis: 1, 1
- Biosynthesis of ansamycins: 1, 1
- Phosphonate and phosphinate metabolism: 1, 1
- Toluene degradation: 1, 1

Biomass reaction BIOMASS_REACTION: glycine + L-tyrosine zwitterion + L-aspartate(1-) + L-lysinium(1+) + L-threonine zwitterion + L-isoleucine zwitterion + L-leucine zwitterion + L-valine zwitterion + L-argininium(1+) + L-asparagine zwitterion + glutamate(1-) + L-glutamine zwitterion + L-proline + L-histidine zwitterion + L-alanine zwitterion + L-serine + L-cysteine zwitterion + L-methionine zwitterion + L-phenylalanine + L-tryptophan zwitterion + AMP + GMP(3-) + CMP + UMP(2-) + dAMP + dGMP(2-) + dCMP(2-) + dTMP + glycogen + ATP => ADP + phosphate + biomass